AGORA2 Streptococcus mitis B6: Phenylalanine metabolism
Organism: Streptococcus mitis B6
12 reactions and 16 genes.

- D-Erythrose 4-phosphate + H2O + Phosphoenolpyruvate -> 2-Dehydro-3-deoxy-D-arabino-heptonate 7-phosphate + phosphate in the cytosol. 3-deoxy-D-arabino-heptulosonate 7-phosphate synthetase (EC 4.1.2.15), encoded by (smi_0591 or smi_0590) and unknown genes. MetaNetX MNXR1486.
- 2-Dehydro-3-deoxy-D-arabino-heptonate 7-phosphate -> 3-Dehydroquinate + phosphate in the cytosol. 3-dehydroquinate synthase (EC 4.2.3.4), encoded by smi_0757 or YP_003445872.1. MetaNetX MNXR1594.
- 3-Dehydroquinate -> 3-Dehydroshikimate + H2O in the cytosol. 3-dehydroquinate dehydratase, irreversible (EC 4.2.1.10), encoded by smi_0755. MetaNetX MNXR55233.
- 3-Dehydroshikimate + H+ + NADPH <-> NADP+ + Shikimate in the cytosol. shikimate dehydrogenase (EC 1.1.1.25), encoded by smi_0756 or YP_003445871.1. MetaNetX MNXR55917.
- ATP + Shikimate -> ADP + H+ + Shikimate 5-phosphate in the cytosol. shikimate kinase (EC 2.7.1.71), encoded by 365659.3.752_1.peg. MetaNetX MNXR4842.
- Phosphoenolpyruvate + Shikimate 5-phosphate <-> 5-O-(1-Carboxyvinyl)-3-phosphoshikimate + phosphate in the cytosol. 3-phosphoshikimate 1-carboxyvinyltransferase (EC 2.5.1.19), encoded by 365659.3.751.peg. MetaNetX MNXR4464.
- 5-O-(1-Carboxyvinyl)-3-phosphoshikimate -> chorismate + phosphate in the cytosol. chorismate synthase (EC 4.2.3.5), encoded by 365659.3.746_9.peg. MetaNetX MNXR1160.
- chorismate -> Prephenate in the cytosol. chorismate mutase (EC 5.4.99.5), encoded by 365659.3.1277_10.peg. MetaNetX MNXR1159.
- L-Arogenate + Oxaloacetate <-> L-aspartate + Prephenate in the cytosol. L-arogenate:2-oxoglutarate aminotransferase (EC 2.6.1.57), encoded by 365659.3.1537_21.peg or 365659.3.47_18.peg. MetaNetX MNXR8691.
- H+ + Prephenate -> CO2 + H2O + keto-phenylpyruvate in the cytosol. prephenate dehydratase (EC 4.2.1.51), encoded by 365659.3.753_13.peg. MetaNetX MNXR4404.
- 2-Oxoglutarate + L-phenylalanine <-> L-glutamate + keto-phenylpyruvate in the cytosol. Phenylalanine Transaminase (EC 2.6.1.1, 2.6.1.42, 2.6.1.5, 2.6.1.57, 2.6.1.58, 2.6.1.9), encoded by 365659.3.1537_21.peg or 365659.3.47_18.peg. Rhea 25155; KEGG R00694; MetaNetX MNXR102631.
- H+ + L-phenylalanine -> CO2 + 2-phenylethanamine in the cytosol. L-Phenylalanine Carboxy-Lyase (EC 4.1.1.28, 4.1.1.53), encoded by smi_0985 or YP_003446097.1. Rhea 19720; KEGG R00699; MetaNetX MNXR102650.